One subsystem of all_models_refined (auz107/DS_Lab), a genome-scale metabolic model of Rhizobium etli: 4 reactions and 2 genes.
The model file names no subsystems; reactions are grouped by the subsystem or pathway that their identifiers have in BiGG, VMH, KEGG or MetaCyc, so a group may be only a fragment of its pathway.

reaction | equation | compartment | EC | gene rule | PMID
inorganic diphosphatase | H2O + Diphosphate -> H+ + 2 Phosphate | cytosol | 3.6.1.1 | - | -
phosphoenolpyruvate carboxykinase | ATP C10H12N5O13P3 + Oxaloacetate -> CO2 + ADP C10H12N5O10P2 + Phosphoenolpyruvate | cytosol | 4.1.1.49 | RHE_CH00037 | -
Isocitrate lyase | Isocitrate -> Succinate + Glyoxylate | cytosol | 4.1.3.1 | RHE_CH00712 | -
malate synthase | H2O + Acetyl-CoA + Glyoxylate -> H+ + mal-L + CoA | cytosol | 2.3.3.9 | - | -

Subsystem: Anaplerotic Reactions